Folate metabolism in Helicobacter pylori GAM249T
Subsystem of AGORA2 Helicobacter pylori GAM249T, a genome-scale metabolic model of Helicobacter pylori GAM249T, version 2.01. It holds 25 reactions and 20 genes.
Reactions are grouped by the subsystem they have in other AGORA2 strains.

- chorismate + L-glutamine => 4-amino-4-deoxychorismate + L-glutamate in the cytoplasm. 4-amino-4-deoxychorismate synthase (EC 2.6.1.85), encoded by 1159038.3.1571_21.peg or 1159038.3.779_22.peg.
- 4-amino-4-deoxychorismate => 4-Aminobenzoate + H+ + Pyruvate in the cytoplasm. 4-aminobenzoate synthase (EC 4.1.3.38), encoded by 1159038.3.779_22.peg.
- 2-Amino-4-hydroxy-6-hydroxymethyl-7,8-dihydropteridine + 4-Aminobenzoate => Dihydropteroate + H2O in the cytoplasm. dihydropteroate synthase (EC 2.5.1.15), encoded by WP_001948129.1 or HMPREF1410_RS03800 or WP_001948039.1.
- ATP + Dihydropteroate + L-glutamate => ADP + 7,8-Dihydrofolate + H+ + phosphate in the cytoplasm. dihydrofolate synthase (EC 6.3.2.12), encoded by 1159038.3.573_11_19.peg.
- 7,8-Dihydrofolate + NADP+ <=> Folate + NADPH in the cytoplasm. dihydrofolate reductase (EC 1.5.1.3), encoded by HMPREF1410_RS03800.
- 7,8-Dihydrofolate + H+ + NADPH <=> NADP+ + 5,6,7,8-Tetrahydrofolate in the cytoplasm. Dihydrofolate Reductase (EC 1.5.1.3), encoded by 1159038.3.336_13.peg.
- 5-formyltetrahydrofolate(2-) + L-glutamate <=> H+ + N-Formyl-L-glutamate + 5,6,7,8-Tetrahydrofolate in the cytoplasm. 5-Formyltetrahydrofolate:L-glutamate N-formiminotransferase, encoded by HMPREF1410_RS02590 or WP_025454503.1.
- ATP + L-glutamate + 5,6,7,8-Tetrahydrofolate => ADP + H+ + phosphate + Tetrahydrofolyl-[Glu](2) in the cytoplasm. TetrahydrofolateL-glutamate gamma-ligase (ADP-forming) (EC 6.3.2.17), encoded by 1159038.3.573_11_19.peg.
- 5-Formiminotetrahydrofolate + L-glutamate <=> N-Formimidoyl-L-glutamate + H+ + 5,6,7,8-Tetrahydrofolate in the cytoplasm. Glutamate formiminotransferase (EC 2.1.2.5) @ Glutamate formyltransferase, encoded by HMPREF1410_RS02590 or WP_025454503.1.
- 2-Amino-4-hydroxy-6-hydroxymethyl-7,8-dihydropteridine diphosphate + 4-Aminobenzoate => Dihydropteroate + Diphosphate in the cytoplasm. dihydropteroate synthase (EC 2.5.1.15), encoded by 1159038.3.336_13.peg.
- 10-Formyltetrahydrofolate + ATP + 4 L-glutamate => 10-formyltetrahydrofolate-[Glu](5) + ADP + 3 H2O + H+ + phosphate in the cytoplasm. Folylpolyglutamate Synthetase (10Fthf) (EC 6.3.2.17), encoded by HMPREF1410_RS06275 and HMPREF1410_RS06275.
- meso-2,6-Diaminoheptanedioate + H2O + NADP+ <=> H+ + L-2-Amino-6-oxopimelate + NADPH + Ammonium in the cytoplasm. Meso-diaminopimelate D-dehydrogenase (EC 1.4.1.16), encoded by 1159038.3.776.peg.
- 7,8-dihydroneopterin 3-triphosphate(4-) + H2O => Dihydroneopterin monophosphate + H+ + Diphosphate in the cytoplasm. Dihydroneopterin triphosphate pyrophosphatase (EC 3.6.1.-), no gene assigned.
- Dihydroneopterin monophosphate + H2O => Dihydroneopterin + phosphate in the cytoplasm. Dihydroneopterin monophosphate dephosphorylase (EC 3.6.1.-), no gene assigned.
- Dihydroneopterin => 2-Amino-4-hydroxy-6-hydroxymethyl-7,8-dihydropteridine + glycolaldehyde in the cytoplasm. dihydroneopterin aldolase (EC 4.1.2.25), encoded by 1159038.3.1433_7.peg or 1159038.3.625_7.peg.
- 2-Amino-4-hydroxy-6-hydroxymethyl-7,8-dihydropteridine + ATP => 2-Amino-4-hydroxy-6-hydroxymethyl-7,8-dihydropteridine diphosphate + AMP + H+ in the cytoplasm. 2-amino-4-hydroxy-6-hydroxymethyldihydropteridine diphosphokinase (EC 2.7.6.3), encoded by 1159038.3.896.peg.
- 5-formyltetrahydrofolate(2-) + ATP => ADP + 5,10-Methenyltetrahydrofolate + phosphate in the cytoplasm. 5-Formethyltetrahydrofolate Cyclo-Ligase (EC 6.3.3.2), encoded by HMPREF1410_RS05310 or WP_001948348.1.
- H2O + 5,10-Methenyltetrahydrofolate <=> 10-Formyltetrahydrofolate + H+ in the cytoplasm. Methenyltetrahydrofolate Cyclohydrolase (EC 3.5.4.9), encoded by HMPREF1410_RS04795 and HMPREF1410_RS04795.
- 10-Formyltetrahydrofolate + H2O => Formate + H+ + 5,6,7,8-Tetrahydrofolate in the cytoplasm. formyltetrahydrofolate deformylase (EC 3.5.1.10), encoded by HMPREF1410_RS05080 or WP_025454557.1.
- 5,10-Methylenetetrahydrofolate + NADP+ <=> 5,10-Methenyltetrahydrofolate + NADPH in the cytoplasm. Methylenetetrahydrofolate Dehydrogenase (NADP) (EC 1.5.1.5), encoded by HMPREF1410_RS04795 and HMPREF1410_RS04795.
- GTP + H2O => Formamidopyrimidine nucleoside triphosphate in the cytoplasm. GTP 7, 8-8, 9-Dihydrolase (EC 3.5.4.16), encoded by HMPREF1410_RS08335.
- Formamidopyrimidine nucleoside triphosphate + H2O => 2,5-Diaminopyrimidine nucleoside triphosphate + Formate + H+ in the cytoplasm. Formamidopyrimidine Nucleoside Triphosphate 7, 8-8, 9-Dihydrolase (EC 3.5.4.16), encoded by HMPREF1410_RS08335.
- 2,5-Diaminopyrimidine nucleoside triphosphate => 2,5-Diamino-6-(5-triphosphoryl-3,4-trihydroxy-2-oxopentyl)- amino-4-oxopyrimidine in the cytoplasm. GTP 7, 8-8, 9-Dihydrolase (EC 3.5.4.16), encoded by HMPREF1410_RS08335.
- 7,8-dihydroneopterin 3-triphosphate(4-) + H2O => 2,5-Diamino-6-(5-triphosphoryl-3,4-trihydroxy-2-oxopentyl)- amino-4-oxopyrimidine in the cytoplasm. 2-Amino-4-Hydroxy-6- (Erythro-1, 2, 3-Trihydroxypropyl) Dihydropteridine Triphosphate 7, 8-8, 9-Dihydrolase (EC 3.5.4.16), encoded by HMPREF1410_RS08335.
- 5-Methyltetrahydrofolate + NAD+ <=> 2 H+ + 5,10-Methylenetetrahydrofolate + NADH in the cytoplasm. 5-Methyltetrahydrofolate:NAD+ Oxidoreductase / Ec:1.5.1.20, no gene assigned.